PHAs Metabolism in Streptococcus uberis 0140J
Subsystem of EMBL GEMs Streptococcus uberis 0140J, a genome-scale metabolic model of Streptococcus uberis 0140J. It holds 6 reactions.
The model file names no subsystems; reactions are grouped by the subsystem or pathway that their identifiers have in BiGG, VMH, KEGG or MetaCyc, so a group may be only a fragment of its pathway.

- (R)-3-Hydroxydodecanoyl-[acyl-carrier protein] + Coenzyme A <=> Acyl carrier protein + (R)-3-Hydroxydodecanoyl-CoA in the cytosol. 3 Hydroxyacyl ACPCoA Transacylase, no gene assigned.
- (R)-3-Hydroxyhexanoyl-[acyl-carrier protein] + Coenzyme A <=> Acyl carrier protein + (R)-Hydroxyhexanoyl-CoA in the cytosol. 3 Hydroxyacyl ACPCoA Transacylase, no gene assigned.
- (R)-3-Hydroxyoctanoyl-[acyl-carrier protein] + Coenzyme A <=> Acyl carrier protein + (R)-Hydroxyoctanoyl-CoA in the cytosol. 3 Hydroxyacyl ACPCoA Transacylase, no gene assigned.
- 3-Oxooctanoyl-CoA + H+ + Nicotinamide adenine dinucleotide phosphate - reduced <=> Nicotinamide adenine dinucleotide phosphate + (R)-Hydroxyoctanoyl-CoA in the cytosol. 3R  3 Hydroxyacyl CoANADP oxidoreductase (EC 1.1.1.36), no gene assigned.
- 3-Oxohexanoyl-CoA + H+ + Nicotinamide adenine dinucleotide phosphate - reduced <=> Nicotinamide adenine dinucleotide phosphate + (R)-Hydroxyhexanoyl-CoA in the cytosol. 3R  3 Hydroxyacyl CoANADP oxidoreductase (EC 1.1.1.36), no gene assigned.
- 3-Oxododecanoyl-CoA + H+ + Nicotinamide adenine dinucleotide phosphate - reduced <=> Nicotinamide adenine dinucleotide phosphate + (R)-3-Hydroxydodecanoyl-CoA in the cytosol. R  Hydroxyacyl CoANADP oxidoreductase, no gene assigned.